One subsystem of Lactobacillus aviarius strain UMNLAv9 (Tjmoutinho/Lactobacillus), a genome-scale metabolic model of Ligilactobacillus aviarius: 6 reactions and 6 genes.
The model file names no subsystems; reactions are grouped by the subsystem or pathway that their identifiers have in BiGG, VMH, KEGG or MetaCyc, so a group may be only a fragment of its pathway.

1. ATP:6-deoxy-L-galactose 1-phosphotransferase, EC 2.7.1.52
   ATP + L-Fucose ⇌ ADP + H+ + L-Fucose 1-phosphate  (cytosol)
   Genes: 1606__SBML_DOT3SBML_DOT__peg_._1315

2. ATP:D-fructose 1-phosphotransferase, EC 2.7.1.3
   ATP + D-Fructose ⇌ ADP + H+ + D-fructose-1-phosphate  (cytosol)
   Genes: 1606__SBML_DOT3SBML_DOT__peg_._660

3. ATP:D-fructose-1-phosphate 6-phosphotransferase, EC 2.7.1.56
   ATP + D-fructose-1-phosphate ⇌ ADP + H+ + D-fructose-1,6-bisphosphate  (cytosol)
   Genes: 1606__SBML_DOT3SBML_DOT__peg_._1315 or 1606__SBML_DOT3SBML_DOT__peg_._676

4. D-Fructose 1-phosphate D-glyceraldehyde-3-phosphate-lyase, EC 4.1.2.13
   D-fructose-1-phosphate ⇌ Glycerone-phosphate + D-Glyceraldehyde  (cytosol)
   Genes: 1606__SBML_DOT3SBML_DOT__peg_._286

5. L-Rhamnulose-1-phosphate lactaldehyde-lyase, EC 4.1.2.19
   L-Rhamnulose 1-phosphate ⇌ Glycerone-phosphate + L-Lactaldehyde  (cytosol)
   Genes: 1606__SBML_DOT3SBML_DOT__peg_._1500

6. D-Mannose 6-phosphate 1,6-phosphomutase, EC 5.4.2.8
   D-mannose-6-phosphate ⇌ D-Mannose1-phosphate  (cytosol)
   Genes: 1606__SBML_DOT3SBML_DOT__peg_._1243

Subsystem: Fructose and mannose metabolism